Purine metabolism in Acinetobacter baumannii strain 470.1311
Subsystem of iCN718 strain model 470.1311, a genome-scale metabolic model of Acinetobacter baumannii strain 470.1311. It holds 41 reactions and 27 genes.

1. 5'-nucleotidase (AMP), EC 3.1.3.5
   AMP C10H12N5O7P + H2O → Adenosine + Phosphate  (cytosol)
   Genes: ABAYE1047 or ABAYE1886

2. Adenosine deaminase, EC 3.5.4.4
   Adenosine + H2O + H+ → Inosine + Ammonium  (cytosol)
   Genes: ABAYE2601 or ABAYE3101

3. 5'-nucleotidase (dAMP), EC 3.1.3.5, 3.1.3.89
   DAMP C10H12N5O6P + H2O ⇌ Deoxyadenosine + Phosphate  (cytosol)
   Genes: ABAYE1047 or ABAYE1886

4. Deoxyadenosine deaminase, EC 3.5.4.4
   Deoxyadenosine + H2O + H+ ⇌ Deoxyinosine + Ammonium  (cytosol)
   Genes: ABAYE2601 or ABAYE3101

5. Nucleoside diphosphate kinase  ATPIDP, EC 2.7.4.6
   ATP C10H12N5O13P3 + IDP C10H11N4O11P2 ⇌ ADP C10H12N5O10P2 + ITP C10H11N4O14P3  (cytosol)
   Genes: ABAYE3267

6. Nucleoside triphosphate pyrophosphorylase (itp), EC 3.6.1.-, 3.6.1.8, 3.6.1.9
   H2O + ITP C10H11N4O14P3 → H+ + IMP + Diphosphate  (cytosol)
   Genes: ABAYE3179

7. 5'-nucleotidase (IMP), EC 3.1.3.5, 3.1.3.99
   H2O + IMP → Inosine + Phosphate  (cytosol)
   Genes: ABAYE1047 or ABAYE1886

8. Nucleoside-diphosphate kinase (ATP dIDP), EC 2.7.4.6
   ATP C10H12N5O13P3 + DIDP; 2'-deoxyinosine-5'-diphosphate(3-) ⇌ ADP C10H12N5O10P2 + DITP(4-)  (cytosol)
   Genes: ABAYE3267

9. Nucleoside triphosphate pyrophosphorylase (ditp), EC 3.6.1.-, 3.6.1.66
   DITP(4-) + H2O → DIMP C10H12N4O7P + H+ + Diphosphate  (cytosol)
   Genes: ABAYE3179

10. GTP diphosphokinase, EC 2.7.6.5
   ATP C10H12N5O13P3 + GTP C10H12N5O14P3 → AMP C10H12N5O7P + Guanosine 3'-diphosphate 5'-triphosphate + H+  (cytosol)
   Genes: ABAYE3181

11. Guanosine-3',5'-bis(diphosphate) 3'-diphosphatase, EC 3.1.7.2
   H2O + Guanosine 3',5'-bis(diphosphate) ⇌ GDP C10H12N5O11P2 + Diphosphate  (cytosol)
   Genes: ABAYE0310

12. Adenylate kinase, EC 2.7.4.3
   AMP C10H12N5O7P + ATP C10H12N5O13P3 ⇌ 2 ADP C10H12N5O10P2  (cytosol)
   Genes: ABAYE2767

13. Ribonucleoside-diphosphate reductase (ADP), EC 1.17.4.1
   ADP C10H12N5O10P2 + Reduced thioredoxin → DADP C10H12N5O9P2 + H2O + Oxidized thioredoxin  (cytosol)
   Genes: ABAYE3065 and ABAYE3067

14. Nucleoside-diphosphate kinase (ATP:dADP), EC 2.7.4.6
   ATP C10H12N5O13P3 + DADP C10H12N5O9P2 ⇌ ADP C10H12N5O10P2 + DATP C10H12N5O12P3  (cytosol)
   Genes: ABAYE3267

15. Guanylate kinase  GMPdATP, EC 2.7.4.8
   DATP C10H12N5O12P3 + GMP C10H12N5O8P ⇌ DADP C10H12N5O9P2 + GDP C10H12N5O11P2  (cytosol)
   Genes: ABAYE0312

16. Deoxyadenylate kinase, EC 2.7.4.11, 2.7.4.13, 2.7.4.3
   ATP C10H12N5O13P3 + DAMP C10H12N5O6P ⇌ ADP C10H12N5O10P2 + DADP C10H12N5O9P2  (cytosol)
   Genes: ABAYE2767

17. Nucleoside-diphosphate kinase (ATP:GDP), EC 2.7.4.6
   ATP C10H12N5O13P3 + GDP C10H12N5O11P2 ⇌ ADP C10H12N5O10P2 + GTP C10H12N5O14P3  (cytosol)
   Genes: ABAYE3267

18. Ribonucleoside-diphosphate reductase (GDP), EC 1.17.4.1
   GDP C10H12N5O11P2 + Reduced thioredoxin → DGDP C10H12N5O10P2 + H2O + Oxidized thioredoxin  (cytosol)
   Genes: ABAYE3065 and ABAYE3067

19. Deoxyguanylate kinase (dGMP:ATP), EC 2.7.4.12, 2.7.4.13, 2.7.4.8
   ATP C10H12N5O13P3 + DGMP C10H12N5O7P ⇌ ADP C10H12N5O10P2 + DGDP C10H12N5O10P2  (cytosol)
   Genes: ABAYE0312

20. Nucleoside-diphosphate kinase (ATP:dGDP), EC 2.7.4.6
   ATP C10H12N5O13P3 + DGDP C10H12N5O10P2 ⇌ ADP C10H12N5O10P2 + DGTP C10H12N5O13P3  (cytosol)
   Genes: ABAYE3267

21. Nucleoside triphosphate tripolyhydrolase, EC 3.1.5.1
   DGTP C10H12N5O13P3 + H2O → Deoxyguanosine + Inorganic triphosphate  (cytosol)
   Genes: ABAYE0911

22. 5'-nucleotidase (dGMP), EC 3.1.3.5, 3.1.3.89
   DGMP C10H12N5O7P + H2O ⇌ Deoxyguanosine + Phosphate  (cytosol)
   Genes: ABAYE1047 or ABAYE1886

23. Nucleoside triphosphate pyrophosphorylase (dgtp), EC 3.6.1.-, 3.6.1.19, 3.6.1.9
   DGTP C10H12N5O13P3 + H2O → DGMP C10H12N5O7P + H+ + Diphosphate  (cytosol)
   Genes: ABAYE3179

24. ADPribose diphosphatase, EC 3.6.1.13
   ADPribose C15H21N5O14P2 + H2O → AMP C10H12N5O7P + 2 H+ + Alpha-D-Ribose 5-phosphate  (cytosol)
   Genes: ABAYE3519

25. Phosphoribosylpyrophosphate synthetase, EC 2.7.6.1
   ATP C10H12N5O13P3 + Alpha-D-Ribose 5-phosphate ⇌ AMP C10H12N5O7P + H+ + 5-Phospho-alpha-D-ribose 1-diphosphate  (cytosol)
   Genes: ABAYE1789 or ABAYE2981

26. Hypoxanthine phosphoribosyltransferase (Hypoxanthine), EC 2.4.2.8
   Hypoxanthine + 5-Phospho-alpha-D-ribose 1-diphosphate → IMP + Diphosphate  (cytosol)
   Genes: ABAYE3887

27. Xanthine phosphoribosyltransferase, EC 2.4.2.22, 2.4.2.8
   5-Phospho-alpha-D-ribose 1-diphosphate + Xanthine → Diphosphate + Xanthosine 5'-phosphate  (cytosol)
   Genes: ABAYE3887

28. 5'-nucleotidase (XMP), EC 3.1.3.5
   H2O + Xanthosine 5'-phosphate → Phosphate + Xanthosine  (cytosol)
   Genes: ABAYE1047 or ABAYE1886

29. Adenine phosphoribosyltransferase, EC 2.4.2.7, 2.4.2.8
   Adenine + 5-Phospho-alpha-D-ribose 1-diphosphate ⇌ AMP C10H12N5O7P + Diphosphate  (cytosol)
   Genes: ABAYE3887

30. Ap4A hydrolase, EC 3.6.1.41
   P1,P4-Bis(5'-adenosyl) tetraphosphate + H2O → 2 ADP C10H12N5O10P2 + 2 H+  (cytosol)
   Genes: ABAYE0491

31. Hypoxanthine dehydrogenase, EC 1.17.1.4
   H2O + Hypoxanthine + Nicotinamide adenine dinucleotide ⇌ H+ + Nicotinamide adenine dinucleotide - reduced + Xanthine  (cytosol)
   Genes: ABAYE1114 and ABAYE1115

32. Xanthine dehydrogenase, EC 1.17.1.4
   H2O + Nicotinamide adenine dinucleotide + Xanthine ⇌ H+ + Nicotinamide adenine dinucleotide - reduced + Urate C5H4N4O3  (cytosol)
   Genes: ABAYE1114 and ABAYE1115

33. Guanine deaminase, EC 3.5.4.3
   Guanine + H2O + H+ ⇌ Ammonium + Xanthine  (cytosol)
   Genes: ABAYE2396 or ABAYE3885

34. Polyphosphate phosphohydrolase
   Guanosine 3,5-bis(diphosphate) + H+ + Phosphate → Guanosine 3'-diphosphate 5'-triphosphate + H2O  (cytosol)
   Genes: ABAYE3154

35. Nucleoside triphosphate pyrophosphorylase (gtp), EC 3.6.1.-, 3.6.1.8, 3.6.1.9
   GTP C10H12N5O14P3 + H2O → GMP C10H12N5O8P + H+ + Diphosphate  (cytosol)
   Genes: ABAYE3179

36. 5'-nucleotidase (GMP), EC 3.1.3.5
   GMP C10H12N5O8P + H2O → Guanosine + Phosphate  (cytosol)
   Genes: ABAYE1047 or ABAYE1886

37. Nucleoside triphosphate pyrophosphorylase (xtp), EC 3.6.1.-, 3.6.1.66
   H2O + XTP → H+ + Diphosphate + Xanthosine 5'-phosphate  (cytosol)
   Genes: ABAYE3179

38. Phosphoribosylaminoimidazole carboxylase, EC 4.1.1.21
   5-amino-1-(5-phospho-D-ribosyl)imidazole + CO2 ⇌ 5-amino-1-(5-phospho-D-ribosyl)imidazole-4-carboxylate + H+  (cytosol)
   Genes: ABAYE1027

39. ATPB
   ATP C10H12N5O13P3 → ADP C10H12N5O10P2 + Phosphate  (cytosol)
   Genes: ABAYE3296

40. ATAH_1
   Allantoate + H2O + H+ ⇌ (-)-Ureidoglycolate + Urea CH4N2O  (cytosol)
   Genes: ABAYE2292

41. Ureidoglycolate hydrolase, EC 3.5.1.116, 3.5.3.19
   H2O + 2 H+ + (-)-Ureidoglycolate → CO2 + Glyoxylate + 2 Ammonium  (cytosol)
   Genes: ABAYE0127